One subsystem of AGORA2 Streptococcus anginosus SK1138, a genome-scale metabolic model of Streptococcus anginosus SK1138, version 2.01: 19 reactions and 23 genes.

- 5-formyltetrahydrofolate(2-) + L-glutamate <-> H+ + N-Formyl-L-glutamate + 5,6,7,8-Tetrahydrofolate in the cytosol. 5-Formyltetrahydrofolate:L-glutamate N-formiminotransferase, encoded by WP_003043285.1 or HMPREF1126_RS09025.
- 7,8-Dihydrofolate + H+ + NADPH <-> NADP+ + 5,6,7,8-Tetrahydrofolate in the cytosol. Dihydrofolate Reductase (EC 1.5.1.3), encoded by 1161422.3.1693_12.peg.
- ATP + L-glutamate + 5,6,7,8-Tetrahydrofolate -> ADP + H+ + phosphate + Tetrahydrofolyl-[Glu](2) in the cytosol. TetrahydrofolateL-glutamate gamma-ligase (ADP-forming) (EC 6.3.2.17), encoded by 1161422.3.39_11_19.peg or 1161422.3.671_11_19.peg.
- ATP + Formate + 5,6,7,8-Tetrahydrofolate -> 10-Formyltetrahydrofolate + ADP + phosphate in the cytosol. Formate-Tetrahydrofolate Ligase (EC 6.3.2.17), encoded by WP_003042137.1 or HMPREF1126_RS06840.
- 10-Formyltetrahydrofolate + ATP + 4 L-glutamate -> 10-formyltetrahydrofolate-[Glu](5) + ADP + 3 H2O + H+ + phosphate in the cytosol. Folylpolyglutamate Synthetase (10Fthf) (EC 6.3.2.17), encoded by (HMPREF1126_RS03215 or HMPREF1126_RS00195) and (HMPREF1126_RS00195 or HMPREF1126_RS03215 or WP_003040568.1 or WP_003039035.1).
- H2O + 5,10-Methenyltetrahydrofolate <-> 10-Formyltetrahydrofolate + H+ in the cytosol. Methenyltetrahydrofolate Cyclohydrolase (EC 3.5.4.9), encoded by (WP_003042137.1 or HMPREF1126_RS06840) or (HMPREF1126_RS04700 and HMPREF1126_RS04700).
- 5-Formiminotetrahydrofolate + L-glutamate <-> N-Formimidoyl-L-glutamate + H+ + 5,6,7,8-Tetrahydrofolate in the cytosol. Glutamate formiminotransferase (EC 2.1.2.5) @ Glutamate formyltransferase, encoded by HMPREF1126_RS09025 or WP_003043285.1.
- Glycine + NAD+ + 5,6,7,8-Tetrahydrofolate -> CO2 + 5,10-Methylenetetrahydrofolate + NADH + Ammonium in the cytosol. Glycine Cleavage System (EC 2.1.2.10), encoded by WP_003040835.1 or HMPREF1126_RS03855.
- 5-Methyltetrahydrofolate + NADP+ <-> 2 H+ + 5,10-Methylenetetrahydrofolate + NADPH in the cytosol. methylenetetrahydrofolate reductase NADPH2 (EC 1.5.1.20), encoded by HMPREF1126_RS01435.
- 5,10-Methylenetetrahydrofolate + NADP+ <-> 5,10-Methenyltetrahydrofolate + NADPH in the cytosol. Methylenetetrahydrofolate Dehydrogenase (NADP) (EC 1.5.1.5), encoded by HMPREF1126_RS04700 and HMPREF1126_RS04700.
- 5-formyltetrahydrofolate(2-) + H+ <-> H2O + 5,10-Methenyltetrahydrofolate in the cytosol. aminomethyltransferase, encoded by HMPREF1126_RS03855 or WP_003040835.1.
- N2-Formyl-N1-(5-phospho-D-ribosyl)glycinamide + 2 H+ + 5,6,7,8-Tetrahydrofolate <-> N1-(5-Phospho-D-ribosyl)glycinamide + H2O + 5,10-Methenyltetrahydrofolate in the cytosol. rxn03005, encoded by WP_003040835.1 or HMPREF1126_RS03855.
- 7,8-dihydroneopterin 3-triphosphate(4-) + 3 H2O -> Dihydroneopterin + 2 H+ + 3 phosphate in the cytosol. alkaline phosphatase (Dihydroneopterin) (EC 3.1.3.1), encoded by WP_037567229.1.
- meso-2,6-Diaminoheptanedioate + H2O + NADP+ <-> H+ + L-2-Amino-6-oxopimelate + NADPH + Ammonium in the cytosol. Meso-diaminopimelate D-dehydrogenase (EC 1.4.1.16), encoded by 1161422.3.929.peg.
- 2-Amino-4-hydroxy-6-hydroxymethyl-7,8-dihydropteridine + 4-Aminobenzoate -> Dihydropteroate + H2O in the cytosol. dihydropteroate synthase (EC 2.5.1.15), encoded by WP_003042566.1.
- ATP + Dihydropteroate + L-glutamate -> ADP + 7,8-Dihydrofolate + H+ + phosphate in the cytosol. dihydrofolate synthase (EC 6.3.2.12), encoded by 1161422.3.39_11_19.peg or 1161422.3.671_11_19.peg.
- 7,8-Dihydrofolate + NADP+ <-> Folate + NADPH in the cytosol. dihydrofolate reductase (EC 1.5.1.3), encoded by WP_003042235.1 or HMPREF1126_RS08345.
- 7,8-dihydroneopterin 3-triphosphate(4-) + H2O -> Dihydroneopterin monophosphate + H+ + Diphosphate in the cytosol. Dihydroneopterin triphosphate pyrophosphatase (EC 3.6.1.-), encoded by 1161422.3.1352_4.peg.
- 5-formyltetrahydrofolate(2-) + ATP -> ADP + 5,10-Methenyltetrahydrofolate + phosphate in the cytosol. 5-Formethyltetrahydrofolate Cyclo-Ligase (EC 6.3.3.2), encoded by HMPREF1126_RS00635 or WP_003038965.1.

Genes: WP_003043285.1, HMPREF1126_RS09025, WP_037567229.1, 1161422.3.929.peg, WP_003042235.1, HMPREF1126_RS08345, 1161422.3.1693_12.peg, 1161422.3.39_11_19.peg, 1161422.3.671_11_19.peg, WP_003042566.1, 1161422.3.1352_4.peg, HMPREF1126_RS03855, WP_003040835.1, HMPREF1126_RS03215, HMPREF1126_RS00195, WP_003040568.1, WP_003039035.1, HMPREF1126_RS00635, WP_003038965.1, WP_003042137.1, HMPREF1126_RS06840, HMPREF1126_RS01435, HMPREF1126_RS04700

Subsystem: Folate metabolism